KBase model GCF_001542565.1: Pentose phosphate pathway
Organism: [Arthrobacter] sp. ATCC 21022
18 reactions and 32 genes.
The model file names no subsystems; reactions are grouped by the subsystem or pathway that their identifiers have in BiGG, VMH, KEGG or MetaCyc, so a group may be only a fragment of its pathway.

1. ATP:D-ribose 5-phosphotransferase, EC 2.7.1.15
   ATP + D-Ribose <-> ADP + H+ + ribose-5-phosphate  (cytosol)
   Genes: AUT26_RS09240 and AUT26_RS17395

2. D-ribose-5-phosphate aldose-ketose-isomerase, EC 5.3.1.6
   ribose-5-phosphate <-> D-Ribulose5-phosphate  (cytosol)
   Genes: AUT26_RS20030 and AUT26_RS11805 and AUT26_RS04890

3. D-Ribulose-5-phosphate 3-epimerase, EC 5.1.3.1
   D-Ribulose5-phosphate <-> D-Xylulose5-phosphate  (cytosol)
   Genes: AUT26_RS08025

4. D-Xylulose 5-phosphate D-glyceraldehyde-3-phosphate-lyase (adding phosphate; acetyl-phosphate-forming), EC 4.1.2.22, 4.1.2.9
   Phosphate + D-Xylulose5-phosphate -> H2O + Glyceraldehyde3-phosphate + Acetylphosphate  (cytosol)
   Genes: AUT26_RS09590

5. 2-dehydro-3-deoxy-D-gluconate-6-phosphate D-glyceraldehyde-3-phosphate-lyase, EC 4.1.2.-, 4.1.2.14
   2-Keto-3-deoxy-6-phosphogluconate <-> Pyruvate + Glyceraldehyde3-phosphate  (cytosol)
   Genes: AUT26_RS19400 and AUT26_RS17090 and AUT26_RS19875 and AUT26_RS08735

6. sedoheptulose-7-phosphate:D-glyceraldehyde-3-phosphate glyceronetransferase, EC 2.2.1.2
   Glyceraldehyde3-phosphate + Sedoheptulose7-phosphate <-> D-fructose-6-phosphate + D-Erythrose4-phosphate  (cytosol)
   Genes: AUT26_RS09270 and AUT26_RS10370

7. 2-deoxy-D-ribose-5-phosphate acetaldehyde-lyase (D-glyceraldehyde-3-phosphate-forming), EC 4.1.2.4
   deoxyribose-5-phosphate <-> Acetaldehyde + Glyceraldehyde3-phosphate  (cytosol)
   Genes: AUT26_RS06005

8. Sedoheptulose-7-phosphate:D-glyceraldehyde-3-phosphate glycolaldehyde transferase, EC 2.2.1.1
   Glyceraldehyde3-phosphate + Sedoheptulose7-phosphate <-> ribose-5-phosphate + D-Xylulose5-phosphate  (cytosol)
   Genes: AUT26_RS10375 or (AUT26_RS20000 and AUT26_RS17035) or (AUT26_RS17030 and AUT26_RS20005)

9. ATP:D-ribose-5-phosphate diphosphotransferase, EC 2.7.6.1
   ATP + ribose-5-phosphate <-> AMP + H+ + PRPP  (cytosol)
   Genes: AUT26_RS05905

10. Deoxyribokinase, EC 2.7.1.15
   ADP + H+ + deoxyribose-5-phosphate <-> ATP + Thyminose  (cytosol)
   Genes: AUT26_RS09240 and AUT26_RS17395

11. beta-D-Glucose-6-phosphate:NADP+ 1-oxoreductase, EC 1.1.1.49
   NADP + beta-D-Glucose 6-phosphate <-> NADPH + H+ + 6-phospho-D-glucono-1-5-lactone  (cytosol)
   Genes: AUT26_RS10360 and AUT26_RS12145

12. 6-Phospho-D-glucono-1,5-lactone lactonohydrolase, EC 3.1.1.31
   H2O + 6-phospho-D-glucono-1-5-lactone -> H+ + 6-Phospho-D-gluconate  (cytosol)
   Genes: AUT26_RS10350

13. 6-Phospho-D-gluconate:NADP+ 2-oxidoreductase (decarboxylating), EC 1.1.1.351, 1.1.1.44
   NADP + 6-Phospho-D-gluconate -> NADPH + CO2 + D-Ribulose5-phosphate  (cytosol)
   Genes: AUT26_RS00015 and AUT26_RS11950

14. ATP:D-Gluconate 6-phosphotransferase, EC 2.7.1.12
   ATP + GLCN <-> ADP + H+ + 6-Phospho-D-gluconate  (cytosol)
   Genes: AUT26_RS13405 and AUT26_RS02250

15. D-Glucono-1,5-lactone lactonohydrolase, EC 3.1.1.17
   H2O + Gluconolactone -> H+ + GLCN  (cytosol)
   Genes: AUT26_RS02580 and AUT26_RS19335

16. D-gluconate hydro-lyase (2-dehydro-3-deoxy-D-gluconate-forming), EC 4.2.1.140, 4.2.1.39
   GLCN -> H2O + 2-keto-3-deoxygluconate  (cytosol)
   Genes: AUT26_RS01180

17. ATP:2-dehydro-3-deoxy-D-gluconate 6-phosphotransferase, EC 2.7.1.178, 2.7.1.45
   ATP + 2-keto-3-deoxygluconate <-> ADP + H+ + 2-Keto-3-deoxy-6-phosphogluconate  (cytosol)
   Genes: AUT26_RS19405

18. D-Gluconate:(acceptor) 2-oxidoreductase, EC 1.1.99.3
   FAD + H+ + GLCN <-> 2-Dehydro-D-gluconate + FADH2  (cytosol)
   Genes: AUT26_RS19345

Genes: AUT26_RS01180, AUT26_RS19400, AUT26_RS17090, AUT26_RS19875, AUT26_RS08735, AUT26_RS20030, AUT26_RS11805, AUT26_RS04890, AUT26_RS09240, AUT26_RS17395, AUT26_RS19405, AUT26_RS08025, AUT26_RS10350, AUT26_RS09270, AUT26_RS10370, AUT26_RS06005, AUT26_RS05905, AUT26_RS00015, AUT26_RS11950, AUT26_RS19345, AUT26_RS09590, AUT26_RS10375, AUT26_RS20000, AUT26_RS17035, AUT26_RS17030, AUT26_RS20005, AUT26_RS13405, AUT26_RS02250, AUT26_RS10360, AUT26_RS12145, AUT26_RS02580, AUT26_RS19335